# Cardiolipin Biosynthesis CL(18:0/20:4(5Z,8Z,11Z,14Z)/22:5(7Z,10Z,13Z,16Z,19Z)/18:0) (SMP0078474, PW079490)

Organism: Bos taurus
Category: Metabolic

## Description
Cardiolipin (CL) is an important component of the inner mitochondrial membrane where it constitutes about 20% of the total lipid composition. It is essential for the optimal function of numerous enzymes that are involved in mitochondrial energy metabolism. (Wikipedia) Cardiolipin biosynthesis occurs mainly in the mitochondria, but there also exists an alternative synthesis route for CDP-diacylglycerol that takes place in the endoplasmic reticulum. This second route may supplement this pathway. All membrane-localized enzymes are coloured dark green in the image. First, dihydroxyacetone phosphate (or glycerone phosphate) from glycolysis is used by the cytosolic enzyme glycerol-3-phosphate dehydrogenase [NAD(+)] to synthesize sn-glycerol 3-phosphate. Second, the mitochondrial outer membrane enzyme glycerol-3-phosphate acyltransferase esterifies an acyl-group to the sn-1 position of sn-glycerol 3-phosphate to form 1-acyl-sn-glycerol 3-phosphate (lysophosphatidic acid or LPA). Third, the enzyme 1-acyl-sn-glycerol-3-phosphate acyltransferase converts LPA into phosphatidic acid (PA or 1,2-diacyl-sn-glycerol 3-phosphate) by esterifying an acyl-group to the sn-2 position of the glycerol backbone. PA is then transferred to the inner mitochondrial membrane to continue cardiolipin synthesis. Fourth, magnesium-dependent phosphatidate cytidylyltransferase catalyzes the conversion of PA into CDP-diacylglycerol. Fifth, CDP-diacylglycerol--glycerol-3-phosphate 3-phosphatidyltransferase synthesizes phosphatidylglycerophosphate (PGP). Sixth, phosphatidylglycerophosphatase and protein-tyrosine phosphatase dephosphorylates PGP to form phosphatidylglycerol (PG). Last, cardiolipin synthase catalyzes the synthesis of cardiolipin by transferring a phosphatidyl group from a second CDP-diacylglycerol to PG. It requires a divalent metal cation cofactor.

## Proteins
Glycerol-3-phosphate dehydrogenase [NAD(+)], cytoplasmic (GPD1, Q5EA88); Phosphatidate cytidylyltransferase 2 (CDS2, A0JNC1); Dihydroxyacetone phosphate acyltransferase (GNPAT, A4IF87); CDP-diacylglycerol--glycerol-3-phosphate 3-phosphatidyltransferase, mitochondrial (PGS1, Q2KJ28); CRLS1 protein (CRLS1, A5PJS7); Protein tyrosine phosphatase, mitochondrial 1 (PTPMT1, Q2NKZ7); 1-acyl-sn-glycerol-3-phosphate acyltransferase delta (AGPAT4, Q5E9R2)

## Metabolites
Arachidonyl-CoA; CDP-DG(18:0/20:4(5Z,8Z,11Z,14Z)); CDP-DG(22:5(7Z,10Z,13Z,16Z,19Z)/18:0); CL(18:0/20:4(5Z,8Z,11Z,14Z)/22:5(7Z,10Z,13Z,16Z,19Z)/18:0); Coenzyme A; Cytidine monophosphate; Cytidine triphosphate; Dihydroxyacetone phosphate; Glycerol 3-phosphate; Hydrogen Ion; LPA(18:0/0:0); NAD; NADH; PA(18:0/20:4(5Z,8Z,11Z,14Z)); PG(18:0/20:4(5Z,8Z,11Z,14Z)); PGP(18:0/20:4(5Z,8Z,11Z,14Z)); Phosphate; Pyrophosphate; Stearoyl-CoA; Water

## Reactions and transport
1. NADH + Dihydroxyacetone phosphate + Hydrogen Ion => NAD + Glycerol 3-phosphate; catalysed by Glycerol-3-phosphate dehydrogenase [NAD(+)], cytoplasmic (GPD1)
2. Stearoyl-CoA + Glycerol 3-phosphate => Coenzyme A + LPA(18:0/0:0); catalysed by Dihydroxyacetone phosphate acyltransferase (GNPAT)
3. LPA(18:0/0:0) + Arachidonyl-CoA => Coenzyme A + PA(18:0/20:4(5Z,8Z,11Z,14Z)); catalysed by 1-acyl-sn-glycerol-3-phosphate acyltransferase delta (AGPAT4)
4. Transport: PA(18:0/20:4(5Z,8Z,11Z,14Z)) [Mitochondrial Outer Membrane] => PA(18:0/20:4(5Z,8Z,11Z,14Z)) [Mitochondrial Inner Membrane]
5. Cytidine triphosphate + PA(18:0/20:4(5Z,8Z,11Z,14Z)) => CDP-DG(18:0/20:4(5Z,8Z,11Z,14Z)) + Pyrophosphate; catalysed by Phosphatidate cytidylyltransferase 2 (CDS2); EC 2.7.7.41
6. CDP-DG(18:0/20:4(5Z,8Z,11Z,14Z)) + Glycerol 3-phosphate => PGP(18:0/20:4(5Z,8Z,11Z,14Z)) + Cytidine monophosphate; catalysed by CDP-diacylglycerol--glycerol-3-phosphate 3-phosphatidyltransferase, mitochondrial (PGS1); EC 2.7.8.5
7. PGP(18:0/20:4(5Z,8Z,11Z,14Z)) + Water => PG(18:0/20:4(5Z,8Z,11Z,14Z)) + Phosphate; catalysed by Protein tyrosine phosphatase, mitochondrial 1 (PTPMT1)
8. CDP-DG(22:5(7Z,10Z,13Z,16Z,19Z)/18:0) + PG(18:0/20:4(5Z,8Z,11Z,14Z)) => Cytidine monophosphate + CL(18:0/20:4(5Z,8Z,11Z,14Z)/22:5(7Z,10Z,13Z,16Z,19Z)/18:0); catalysed by CRLS1 protein (CRLS1)

## Linked pathways
Glycolysis via Dihydroxyacetone phosphate